Riboflavin metabolism in Acidovorax sp. KKS102
Subsystem of Path2Models BMID000000142105, a genome-scale metabolic model of Acidovorax sp. KKS102. It holds 11 reactions and 7 genes.
The model assigns no subsystems; reactions are grouped by the KEGG pathway of their KEGG reaction, so a group may be only a fragment of its pathway. Arrows are two-way because the pipeline did not curate directions.

1. ATP:FMN adenylyltransferase (MNXR55426_i), EC 2.7.7.2
   H(+) + ATP + flavin mononucleotide <=> diphosphate(3-) + FAD  (intracellular)
   Genes: C380_06615

2. GTP 7,8-8,9-dihydrolase (diphosphate-forming) (MNXR2835_i), EC 3.5.4.25
   3 H2O + GTP <=> 2 H(+) + diphosphate(3-) + formate + 2,5-diamino-4-hydroxy-6-(5-phosphonatoribosylamino)pyrimidine(3-)  (intracellular)
   Genes: C380_16800

3. 2,5-Diamino-6-hydroxy-4-(5-phosphoribosylamino)-pyrimidine 2-aminohydrolase (MNXR1583_i), EC 3.5.4.26
   H(+) + H2O + 2,5-diamino-4-hydroxy-6-(5-phosphonatoribosylamino)pyrimidine(3-) <=> NH4(+) + 5-amino-6-(5-phospho-D-ribosylamino)uracil  (intracellular)
   Genes: C380_20695

4. 5-amino-6-(5-phosphoribitylamino)uracil:NADP+ 1'-oxidoreductase (MNXR745_i), EC 1.1.1.193
   H(+) + 5-amino-6-(5-phospho-D-ribosylamino)uracil + NADPH <=> 5-amino-6-(5-phospho-D-ribitylamino)uracil + NADP(+)  (intracellular)
   Genes: C380_20695

5. FMNH2:NADP+ oxidoreductase (MNXR55424_i), EC 1.5.1.-, 1.5.1.29, 1.5.1.38, 1.5.1.39
   2 H(+) + flavin mononucleotide + NADPH <=> FMNH2 + NADP(+)  (intracellular)
   Genes: C380_10215

6. FMNH2:NAD+ oxidoreductase (MNXR55427_i), EC 1.5.1.-, 1.5.1.29, 1.5.1.39, 1.5.1.41, 1.5.1.42
   2 H(+) + NADH(2-) + flavin mononucleotide <=> FMNH2 + NAD(+)  (intracellular)
   Genes: C380_10215

7. D-ribulose 5-phosphate formate-lyase (L-3,4-dihydroxybutan-2-one 4-phosphate-forming) (MNXR55201_i), EC 4.1.99.12
   H(+) + 1-deoxy-L-glycero-tetrulose 4-phosphate + formate <=> D-ribulose 5-phosphate(2-)  (intracellular)
   Genes: C380_16800

8. ATP:riboflavin 5'-phosphotransferase (MNXR55877_i), EC 2.7.1.26
   H(+) + flavin mononucleotide + ADP <=> riboflavin + ATP  (intracellular)
   Genes: C380_06615

9. 6,7-Dimethyl-8-(1-D-ribityl)lumazine:6,7-dimethyl-8-(1-D-ribityl)lumazine 2,3-butanediyltransferase (MNXR4584_i), EC 2.5.1.9
   H(+) + riboflavin + 5-amino-6-(D-ribitylamino)uracil <=> H(+) + 2 6,7-dimethyl-8-(1-D-ribityl)lumazine  (intracellular)
   Genes: C380_23570

10. 5-amino-6-(D-ribitylamino)uracil butanedionetransferase (MNXR55878_i), EC 2.5.1.78, 2.5.1.9
   H(+) + 6,7-dimethyl-8-(1-D-ribityl)lumazine + 2 H2O + phosphate <=> H(+) + 1-deoxy-L-glycero-tetrulose 4-phosphate + 5-amino-6-(D-ribitylamino)uracil  (intracellular)
   Genes: C380_16805 or C380_18440

11. CTP:riboflavin 5'-phosphotransferase (MNXR57281_i), EC 2.7.1.161
   H(+) + CDP + flavin mononucleotide <=> riboflavin + CTP(3-)  (intracellular)
   Genes: C380_06615